Cardiolipin Biosynthesis CL(8:0/10:0/12:0/i-17:0) (SMP0226206)

Organism: Homo sapiens
Category: Metabolite Pathway / Metabolic

Summary
Cardiolipin (CL) is an important component of the inner mitochondrial membrane where it constitutes about 20% of the total lipid composition. It is essential for the optimal function of numerous enzymes that are involved in mitochondrial energy metabolism (Wikipedia). Cardiolipin biosynthesis occurs mainly in the mitochondria, but there also exists an alternative synthesis route for CDP-diacylglycerol that takes place in the endoplasmic reticulum. This second route may supplement this pathway. All membrane-localized enzymes are coloured dark green in the image. First, dihydroxyacetone phosphate (or glycerone phosphate) from glycolysis is used by the cytosolic enzyme glycerol-3-phosphate dehydrogenase [NAD(+)] to synthesize sn-glycerol 3-phosphate. Second, the mitochondrial outer membrane enzyme glycerol-3-phosphate acyltransferase esterifies an acyl-group to the sn-1 position of sn-glycerol 3-phosphate to form 1-acyl-sn-glycerol 3-phosphate (lysophosphatidic acid or LPA). Third, the enzyme 1-acyl-sn-glycerol-3-phosphate acyltransferase converts LPA into phosphatidic acid (PA or 1,2-diacyl-sn-glycerol 3-phosphate) by esterifying an acyl-group to the sn-2 position of the glycerol backbone. PA is then transferred to the inner mitochondrial membrane to continue cardiolipin synthesis. Fourth, magnesium-dependent phosphatidate cytidylyltransferase catalyzes the conversion of PA into CDP-diacylglycerol. Fifth, CDP-diacylglycerol--glycerol-3-phosphate 3-phosphatidyltransferase synthesizes phosphatidylglycerophosphate (PGP). Sixth, phosphatidylglycerophosphatase and protein-tyrosine phosphatase dephosphorylates PGP to form phosphatidylglycerol (PG). Last, cardiolipin synthase catalyzes the synthesis of cardiolipin by transferring a phosphatidyl group from a second CDP-diacylglycerol to PG. It requires a divalent metal cation cofactor.

Proteins
Glycerol-3-phosphate dehydrogenase [NAD(+)], cytoplasmic (GPD1, P21695); 1-Acyl-sn-glycerol-3-phosphate acyltransferase epsilon (AGPAT5, Q9NUQ2); Phosphatidate cytidylyltransferase 2 (CDS2, O95674); CDP-diacylglycerol--glycerol-3-phosphate 3-phosphatidyltransferase, mitochondrial (PGS1, Q32NB8); Phosphatidylglycerophosphatase and protein-tyrosine phosphatase 1 (PTPMT1, Q8WUK0); Cardiolipin synthase (CRLS1, Q9UJA2); Glycerol-3-phosphate acyltransferase

Genes in the diagram
GPAM

Metabolites
Coenzyme A; Cytidine monophosphate; Cytidine triphosphate; Decanoyl-CoA; Dihydroxyacetone phosphate; Glycerol 3-phosphate; Hydrogen Ion; LysoPA(8:0/0:0); NAD; NADH; Octanoyl-CoA; PA(8:0/10:0); PG(16:0/16:0); Phosphate; Pyrophosphate; Water

Reactions among these elements
1. Dihydroxyacetone phosphate + NADH => Glycerol 3-phosphate + NAD; enzyme: Glycerol-3-phosphate dehydrogenase [NAD(+)], cytoplasmic (GPD1)
2. Octanoyl-CoA + Glycerol 3-phosphate => Coenzyme A + LysoPA(8:0/0:0); enzyme: Glycerol-3-phosphate acyltransferase (GPAM)

References
PMID 16678169, PMID 21173190, PMID 22409430, PMID 18238778, PMID 16460752, PMID 24549054, PMID 7772607, PMID 14702039, PMID 17974005